One subsystem of Recon1 (opencobra/cobratoolbox), a genome-scale metabolic model of Homo sapiens: 454 reactions.

- ATP(4-) + H2O => H+ + ADP + phosphate in the cytosol. DM_atp(c), no gene assigned.
Boundary reactions, nucleus, leaves the system: 13-cis-oxo-retinoic acid; 13-cis-retinoate; dATP; dCTP; dGTP; dTTP(4-); 4 hydroxy retinoic acid; 4-oxo-retinoic acid.
Boundary reactions, lysosome, leaves the system: protein-linked asparagine residue (N-glycosylation site); protein-linked serine or threonine residue (O-glycosylation site); protein-linked serine residue (glycosaminoglycan attachment site).
Boundary reactions, cytosol, leaves the system: (+)-alpha-tocopherol; alpha-tocotrienol; beta-tocopherol; 2-keto-3-deoxy-D-glycero-D-galactononic acid; Melanin; Spermine; gamma-tocopherol.
Boundary reactions, Golgi apparatus, leaves the system: Core 5; Core 7; Core 8; disialyl-T antigen; GlcNAc-alpha-1,4-Core 2; ((N-acetyl-D-glucosaminyl)5-(alpha-D-mannosyl)2-beta-D-mannosyl-diacetylchitobiosyl)-L-asparagine (protein); sialyl-Tn antigen.
Boundary reactions, mitochondrion, leaves the system: dATP; dCTP; dGTP; dTTP(4-).
Boundary reactions, endoplasmic reticulum, leaves the system: deacylated-(phosphoethanolaminyl-dimannosyl),(phosphoethanolaminyl)-mannosyl-glucosaminyl-acylphosphatidylinositol; deacylated-glycophosphatidylinositol (GPI)-anchored protein; Ethanolamine phosphate; glycophosphatidylinositol (GPI) signal sequence (C-terminal peptide); m[em]3gacpail_prot_hs; ({[(mannosyl),(phosphoethanolaminyl)]-dimannosyl},{phosphoethanolaminyl})-mannosyl-glucosaminyl-acylphosphatidylinositol-Protein (M4B).
Boundary reactions, Golgi apparatus, both ways: T antigen (core 1).
Boundary reactions, extracellular space, both ways: 10-Formyltetrahydrofolate; 10-formyltetrahydrofolate-[Glu](5); 10-formyltetrahydrofolate-[Glu](6); 10-formyltetrahydrofolate-[Glu](7); fatty acid 11-cis-retinol; 13-cis-retinoyl glucuronide; 1 acyl phosphoglycerol; 1-methylnicotinamide; 24R,25-Dihyoxyvitamin D2; (24R)-24,25-dihydroxycalciol; 4-nitrocatechol; 25-Hydroxyvitamin D2; calcidiol; 2-Hydroxybutyrate; 2-methylcitrate(3-); 3,4-Dihydroxyphenylethyleneglycol; L-dopa; 3',5'-Cyclic GMP; (S)-3-aminoisobutyric acid; D-3-Amino-isobutanoate; 3-Methylimidazoleacetic acid; gamma-aminobutyric acid; 4 hydroxy debrisoquine; 4-Hydroxyphenylacetate; 4-methylpentanal; 4 hydroxy tolbutamide; 4-nitrophenol; 4-Nitrophenyl sulfate; 4-pyridoxic acid; 17beta-hydroxy-5alpha-androstan-3-one; 5alpha-Dihydrotestosterone glucuronide; 5alpha-Dihydrotestosterone sulfate; pentaglutamyl folate (DHF); 5-Formyltetrahydrofolate; 5 hydroxy omeprazole; 5-hydroxy-L-tryptophan; 5-Methyltetrahydrofolate; pentaglutamyl folate (THF); hexaglutamyl folate (DHF); 6 beta hydroxy testosterone; hexaglutamyl folate (THF); heptaglutamyl folate (DHF); heptaglutamyl folate (THF); fatty acid 9-cis-retinol; L-arabinitol; acetate; acetoacetate; acetaldehyde; Acetone; Type IIIA glycolipid; Type IIIAb; N-acetyl-D-glucosamine; acetylcholine; sialyl (1,3) sialyl (2,6) galactosylgloboside; sialyl (2,3) sialyl (2,6) galactosylgloboside; 3',8'-LD1; disialyl galactosylgloboside; VI3NeuAc-nLc6Cer; adenine; adenosine; ADP; ADPribose 2'-phosphate; ADPribose; adrenic acid; Adrenaline; aflatoxin B1; 3alpha-hydroxy-5beta-androstan-17-one 3-glucosiduronic acid; 1-alkyl 2-lysoglycerol 3-phosphocholine; 2-oxoglutarate(2-); beta-alanine; D-alanine; L-alanine; aldosterone; AMP; androsterone; androsterone 3-glucosiduronic acid; antipyrine; alpha-pinene oxide; (+)-alpha-pinene; (20S)-20-hydroxypregn-4-en-3-one; Aquacob(III)alamin; L-arabinose; arachidate; arachidonate; L-argininium(1+); L-ascorbic acid; L-asparagine; D-aspartate(1-); L-aspartate(1-); ATP(4-); (+)-alpha-tocopherol; alpha-tocotrienol; (R)-3-hydroxybutyrate; Bilirubin beta-diglucuronide; mono(glucosyluronic acid)bilirubin; Bilirubin; Biocytin; Biotin; butyrate; beta-tocopherol; benzoate; calcium(2+); cAMP; beta-carotene; (-)-trans-carveol; Calcitroic acid (D3); L-cysteinylglycine; choline; Cholate c; cholesterol; chitin; citrate(3-); chloride; clupanodonic acid; CMP; carbon monoxide; carbon dioxide; Coumarin; 2H-1-Benzopyran-2-one; creatine; Ceramide 1-phosphate; (R)-carnitine; cortisol; corticosterone; cervonic acid, C22:6 n-3; cytosine; chondroitin sulfate A (GalNAc4S-GlcA) proteoglycan; chondroitin sulfate B / dermatan sulfate (IdoA2S-GalNAc4S) proteoglycan; chondroitin sulfate C (GalNAc6S-GlcA) proteoglycan; chondroitin sulfate D (GlcNAc6S-GlcA2S) proteoglycan; chondroitin sulfate E (GalNAc4,6diS-GlcA) proteoglycan; hydrogen cyanide; L-cysteine; cytidine; 2'-deoxyadenosine; 5'-deoxyadenosine; diglyceride; docosa-4,7,10,13,16-pentaenoic acid; 2'-deoxycytidine; Debrisoquine c; glycochenodeoxycholic acid; 2'-deoxyguanosine; dehydroascorbic acid; Dehydroepiandrosterone sulfate; 7,8-Dihydrofolate; Digalactosylceramidesulfate; 2'-deoxyinosine; dihomo-gamma-linolenic acid (n-6); demethylated antipyrine; 2,6 dimethylheptanoyl carnitine; Dopamine.
Boundary reactions, extracellular space, both ways: dopamine 3-O-sulfate; 2-deoxy-D-ribose; 2'-deoxyuridine; aflatoxin B1 exo-8,9-epoxide; Ebastine c; hydroxylated ebastine; eicosatetranoic acid; elaidate; Estradiol c; 17beta-estradiol 3-glucosiduronic acid; 16-Glucuronide-estriol; estrone 3-glucosiduronic acid; Estrone 3-sulfate; ethanol; iron(2+); iron(3+); Folate; formate; D-fructose; III3Fuc-nLc6Cer; Lea glycolipid; (Gal)2 (GalNAc)1 (Glc)1 (GlcNAc)1 (LFuc)2 (Cer)1; IV3-a-NeuAc,III3-a-Fuc-nLc4Cer; IV3-a-Neu5Ac,III4-a-Fuc-Lc4Cer; Ley glycolipid; V3Fuc,III3Fuc-nLc6Cer; (Gal)4 (Glc)1 (GlcNAc)3 (LFuc)3 (Cer)1; (Gal)3 (Glc)1 (GlcNAc)2 (LFuc)3 (Cer)1; Leb glycolipid; Lacto-N-fucopentaosyl III ceramide; (Gal)3 (Glc)1 (GlcNAc)1 (LFuc)2 (Cer)1; fucosyl galactosylgloboside; L-fucose; D-galactose; Gal-GlcNAc-Gal globoside; (Gal)3 (Glc)1 (GlcNAc)1 (LFuc)1 (Cer)1; (Gal)4 (Glc)1 (GlcNAc)2 (LFuc)1 (Cer)1; (Gal)6 (Glc)1 (GlcNAc)3 (LFuc)2 (Cer)1; Gal-Gal-Gal-Gal-Gal-Glc-Cer; D-Glucosamine; globoside; glycocholic acid; GD1beta; GD1c; glycochenodeoxycholic acid; GDP; D-glucose; L-glutamine; 5-L-Glutamyl-L-alanine; L-glutamate(1-); glycine; glycine betaine; glycerol; (S)-Glycerate; glycogen, structure 2 (glycogenin-1,6-{7[1,4-Glc], 4[1,4-Glc]}); glycogen, structure 4 (glycogenin-1,6-{2[1,4-Glc], [1,4-Glc]}); glycogen, structure 5 (glycogenin-2[1,4-Glc]); GMP; GP1c; GP1c alpha; GQ1b; GQ1balpha; guanosine; GT1a; Oxidized glutathione; Reduced glutathione; GTP(4-); guanine; proton; water; hydrogen peroxide; hyaluronan; hyaluronan biosynthesis, precursor 1; hydrogencarbonate; umbelliferone; palmitate; palmitoleate; 4,17 dihydroxy estradiol; cerotate; L-histidine; Histamine; L-homoserine; margarate; heparan sulfate proteoglycan; 6 alpha hydroxy taxol/ 6 alpha hydroxy paclitaxel; hypoxanthine; iodide; IDP; L-isoleucine; IMP; myo-inositol; inosine; potassium(1+); keratan sulfate I; keratan sulfate I, degradation product 1; keratan sulfate II (core 2-linked); keratan sulfate II (core 4-linked); (R)-lactate; (S)-lactate; lactose; L-cystine; Leukotriene A4; Leukotriene B4; Leukotriene C4; Leukotriene D4; leukotriene E4; leukotriene F4; L-leucine; lignocerate; limonene; lipoic acid; linoelaidic acid (all trans C18:2); linoleate; alpha-linolenate; gamma-linolenate; lysophosphatidylcholine; L-Lysine; monoacylglycerol 2; maltose; maltotriose; D-mannose; methanol; Metanephrine; 3-mercaptolactate-cysteine disulfide; L-methionine; methylglyoxal; N-Acetyl-beta-D-glucosaminyl-1,2-alpha-D-mannosyl-1,3-(N-acetyl-beta-D-glucosaminyl-1,2-alpha-D-mannosyl-1,6)-(N-acetyl-beta-D-glucosaminyl-1,4)-beta-D-mannosyl-1,4-N-acetyl-beta-D-glucosaminyl-R; sodium(1+); nicotinate; Nicotinamide adenine dinucleotide; Nicotinamide adenine dinucleotide phosphate; nicotinamide; ammonium; Nifedipine c; nitrosyl; naphthalene; Norepinephrine; Sulfate derivative of norepinephrine; nervonate; dioxygen; superoxide; 9-O-Acetylated GD3; 9-O-Acetylated GT3; stearate; oleate; octanoate; hydroxide; Omeprazole c; naphthalene epoxide; ornithinium(1+).
Boundary reactions, extracellular space, both ways: oxalate(2-); 1-alkyl 2-acteylglycerol 3-phosphocholine; Phosphatidylcholine; phosphatidylethanolamine; Peptidyl-L-lysine; perillyl alcohol; phosphatidylglycerol; N(2)-phenylacetyl-L-glutamine; L-phenylalanine; Protoheme; phylloquinone; phytanate; hydrogenphosphate; (R)-Pantothenate; propionate; progesterone; D-proline; L-proline; Prostaglandin D2; Prostaglandin E1; Prostaglandin E2; Prostaglandin F2alpha; phosphatidylserine; pentadecanoate; Pyridoxamine; pyridoxal; pyridoxine; pyruvate; D-ribitol; fatty acid retinol; All-trans-Retinol; 9-cis-retinol; 11-cis-retinol; all-trans-retinoate; retinoyl glucuronide; all-trans-retinyl palmitate; D-ribose; riboflavin; R total; R total 2 position; R total 3 position; PA6; de-Fuc form of PA6; sarcosine; selenate; D-serine; L-serine; L-sulfolactate; sulfate; sphingosylphosphorylcholine; Sphinganine 1-phosphate; Sphingosine 1-phosphate; Serotonin; starch, structure 1 (1,6-{7[1,4-Glc], 4[1,4-Glc]}); starch, structure 2 (1,6-{2[1,4-Glc], [1,4-Glc]}); stearidonic acid C18:4, n-3; succinate(2-); sucrose; triglyceride; D-tagatose; taurine; paclitaxel; taurocholic acid; thiocyanate; taurochenodeoxycholic acid; tetracosahexaenoic acid, n-3; tetracosapentaenoic acid, n-3; tetracosapentaenoic acid, n-6; tetracosatetraenoic acid n-6; 5,6,7,8-Tetrahydrofolate; thiamine(1+); thiamine(1+) monophosphate(2-); Thiamin triphosphate; L-threonine; thymine; thymidine; L-thyroxine; timnodonic acid C20:5, n-3; Tolbutamide c; Trehalose; 3,3',5-triiodo-L-thyronine; Triiodothyronine sulfate; L-tryptophan; testosterone; testosterone 3-glucosiduronic acid; testosterone sulfate; thiosulfate(2-); myristate; Thromboxane A2; Tyramine O-sulfate; Tyr-194 of apo-glycogenin protein (primer for glycogen synthesis); L-tyrosine; UDP; UMP; uracil; 7,9-dihydro-1H-purine-2,6,8(3H)-trione; Urea; uridine; UTP(4-); trans-vaccenate; L-valine; vitamin D2; calciol; omega hydroxy dodecanoate (n-C12:0); omega hydroxy hexadecanoate (n-C16:0); w hydroxy testosterone; omega hydroxy tetradecanoate (n-C14:0); cholesterol ester; cholesterol ester; (24S)-7alpha,24-dihydroxycholesterol; 7alpha,25-dihydroxycholesterol; 7alpha,26-dihydroxycholesterol; aldehydo-D-xylose; xylitol; gamma-tocopherol.
Boundary reactions, cytosol, enters the system: L-citrulline.
Boundary reactions, endoplasmic reticulum, both ways: glycophosphatidylinositol (GPI)-anchored protein precursor.

Subsystem: Exchange/Demand reaction